Leptolyngbya_sp.O-77 (paromita98/RECONSTRUCTION-OF-GENOME-SCALE-METABOLIC-MODEL): erythro-tetrahydrobiopterin biosynthesis I
Organism: an organism or community that the file does not name
9 reactions and 2 genes.

1. GTP 7,8-8,9-dihydrolase (rxn00299_c0), EC 3.5.4.16
   H2O + GTP -> 2 H+ + Formate + 7,8-Dihydroneopterin 3'-triphosphate  (cytosol)
   Genes: NZ_AP017367_1_1450200_1449658

2. formamidopyrimidine nucleoside triphosphate amidohydrolase (rxn03419_c0), EC 3.5.4.16
   H2O + Formamidopyrimidine nucleoside triphosphate <-> H+ + Formate + 2,5-Diaminopyrimidine nucleoside triphosphate  (cytosol)
   Genes: NZ_AP017367_1_1450200_1449658

3. 2,5-Diaminopyrimidine nucleoside triphosphate mutase (rxn03421_c0), EC 3.5.4.16
   2,5-Diaminopyrimidine nucleoside triphosphate <-> 2,5-Diamino-6-(5'-triphosphoryl-3',4'-trihydroxy-2'-oxopentyl)- amino-4-oxopyrimidine  (cytosol)
   Genes: NZ_AP017367_1_1450200_1449658

4. 2-Amino-4-hydroxy-6-(erythro-1,2,3-trihydroxypropyl) dihydropteridine triphosphate hydrolase (rxn03174_c0), EC 3.5.4.16
   2,5-Diamino-6-(5'-triphosphoryl-3',4'-trihydroxy-2'-oxopentyl)- amino-4-oxopyrimidine -> H2O + 7,8-Dihydroneopterin 3'-triphosphate  (cytosol)
   Genes: NZ_AP017367_1_1450200_1449658

5. GTP 8,9-hydrolase (rxn00302_c0), EC 3.5.4.16
   H2O + GTP -> H+ + Formamidopyrimidine nucleoside triphosphate  (cytosol)
   Genes: NZ_AP017367_1_1450200_1449658

6. Tetrahydrobiopterin:NADP+ oxidoreductase (rxn01324_c0), EC 1.1.1.153
   NADP + Tetrahydrobiopterin <-> H+ + NADPH + 6-Lactoyl-5,6,7,8-tetrahydropterin  (cytosol)
   Genes: NZ_AP017367_1_1451228_1450509

7. 6-Lactoyl-5,6,7,8-tetrahydropterin:NADP+ 2'-oxidoreductase (rxn02985_c0), EC 1.1.1.153
   NADP + 6-Lactoyl-5,6,7,8-tetrahydropterin <-> H+ + NADPH + 6-Pyruvoyltetrahydropterin  (cytosol)
   Genes: NZ_AP017367_1_1451228_1450509

8. rxn11742 (rxn11742_c0), EC 1.1.1.153
   2 NADP + Tetrahydrobiopterin <-> 2 H+ + 2 NADPH + 6-Pyruvoyltetrahydropterin  (cytosol)
   Genes: NZ_AP017367_1_1451228_1450509

9. 7,8-Dihydrobiopterin:NADP+ oxidoreductase (rxn02132_c0), EC 1.1.1.153
   NADP + 7,8-Dihydrobiopterin <-> H+ + NADPH + Sepiapterin  (cytosol)
   Genes: NZ_AP017367_1_1451228_1450509

Genes: NZ_AP017367_1_1450200_1449658, NZ_AP017367_1_1451228_1450509